L-asparagine biosynthesis III (tRNA-dependent) in an organism or community that the file does not name
Subsystem of bin_017 (David-Lee86/min-com-choc), a genome-scale metabolic model of an organism or community that the file does not name. It holds 4 reactions and 1 gene.

1. L-Glutamine amidohydrolase (GLUTAMIN-RXN)
   L-glutamine + H2O => L-glutamate + ammonia + H+  (cytosol)
   Genes: bin_017_contig6_90129_91085_-

2. Aspartate--tRNA ligase (RXN490-3616)
   tRNAAsn + L-aspartate + ATP => an L-aspartyl-[tRNAAsn] + diphosphate + AMP  (cytosol)

3. RXN-20080
   ATP + an L-aspartyl-[tRNAAsn] => ADP + a 4-phosphooxy-L-aspartyl-[tRNAAsn]  (cytosol)

4. RXN-20081
   a 4-phosphooxy-L-aspartyl-[tRNAAsn] + ammonia => an L-asparaginyl-[tRNAAsn] + phosphate  (cytosol)